Organism: Escherichia coli K-12 MG1655
Source: ECMDB

Reactions of these enzymes among the pathway's metabolites:
1. Dihydroxyacetone phosphate + Hydrogen Ion + NADPH => NADP + Glycerol 3-phosphate; enzyme: Glycerol-3-phosphate dehydrogenase [NAD(P)+] (gpsA)
2. DG(19:1(9Z)/18:1(9Z)/0:0) + Hydrogen Ion + Cytidine triphosphate => Pyrophosphate + CDP-DG(19:1(9Z)/18:1(9Z)); enzyme: Phosphatidate cytidylyltransferase (cdsA)
3. CDP-DG(19:1(9Z)/18:1(9Z)) + Glycerol 3-phosphate => Hydrogen Ion + Cytidine monophosphate + PGP(18:1(9Z)/18:1(9Z)); enzyme: CDP-diacylglycerol--glycerol-3-phosphate 3-phosphatidyltransferase (pgsA)
4. PS(18:1(9Z)/18:1(9Z)) + Hydrogen Ion => PE(18:1(9Z)/18:1(9Z)) + Carbon dioxide; enzyme: Phosphatidylserine decarboxylase proenzyme (psd)

Proteins:
1-acyl-sn-glycerol-3-phosphate acyltransferase (plsC, b3018, P26647); Acyl carrier protein (acpP, b1094, P0A6A8); CDP-diacylglycerol--glycerol-3-phosphate 3-phosphatidyltransferase (pgsA, b1912, P0ABF8); CDP-diacylglycerol--serine O-phosphatidyltransferase (pssA, b2585, P23830); Cardiolipin synthase C (clsC, b1046, P75919); Glycerol-3-phosphate acyltransferase (plsB, b4041, P0A7A7); Glycerol-3-phosphate dehydrogenase [NAD(P)+] (gpsA, b3608, P0A6S7); Phosphatidate cytidylyltransferase (cdsA, b0175, P0ABG1); Phosphatidylserine decarboxylase proenzyme (psd, b4160, P0A8K1)

Metabolites:
CDP-DG(19:1(9Z)/18:1(9Z)); CL(18:1(9Z)/15:0cyclo/17:0cycw7c/18:1(9Z)); Carbon dioxide; Coenzyme A; Cytidine monophosphate; Cytidine triphosphate; DG(19:1(9Z)/18:1(9Z)/0:0); Dihydroxyacetone phosphate; Ethanolamine; Glycerol 3-phosphate; Hydrogen ion; L-Serine; LPA(18:1(9Z)/0:0); NADP; NADPH; Octadecenoyl-CoA (N-C18:1CoA); PE(18:1(9Z)/18:1(9Z)); PG(15:0/17:0cycw7c); PGP(18:1(9Z)/18:1(9Z)); PS(18:1(9Z)/18:1(9Z)); PS(19:iso/18:1(9Z)); Pyrophosphate; Stearoyl-CoA

Pathway: phospholipid biosynthesis (CL(18:1(9Z)/15:0cyclo/17:0cycw7c/18:1(9Z))) (PW001529)